bin1 (pavan-kumar-s/community_modelling): seleno-amino acid detoxification and volatilization I
Organism: an organism or community that the file does not name
6 reactions and 4 genes.

- L-Methionine + S-Adenosyl-L-methionine ⇌ S-Adenosyl-homocysteine + S-Methyl-L-methionine in the cytosol. S-Adenosyl-L-methionine:L-methionine S-methyltransferase (EC 2.1.1.12), encoded by NODE_18_136592_137755.
- H2O + L-Methionine → NH3 + 2-Oxobutyrate + MTTL in the cytosol. L-methionine methanethiol-lyase (deaminating;2-oxobutanoate-forming) (EC 4.4.1.11), encoded by NODE_1_1157013_1158161 or NODE_35_25091_23907.
- H2O + Selenomethionine ⇌ NH3 + 2-Oxobutyrate + Methaneselenol in the cytosol. Selenomethionine methanethiol-lyase (deaminating) (EC 4.4.1.1, 4.2.1.15), encoded by NODE_1_1157013_1158161 or NODE_3_203391_202396 or NODE_35_25091_23907.
- L-Methionine ⇌ MTTL + 2-Aminobut-2-enoate in the cytosol. L-methionine methanethiol-lyase (EC 4.4.1.11), encoded by NODE_1_1157013_1158161 or NODE_35_25091_23907.
- H2O + 2-Aminobut-2-enoate → NH3 + 2-Oxobutyrate in the cytosol. 2-Aminobut-2-enoate aminohydrolase (spontaneous) (EC 4.4.1.1, 4.2.1.15), encoded by NODE_1_1157013_1158161 or NODE_3_203391_202396 or NODE_35_25091_23907.
- S-Adenosyl-L-methionine + Selenomethionine → S-Adenosyl-homocysteine + Se-Methylselenomethionine in the cytosol. S-Adenosyl-L-methionine:L-methionine S-methyltransferase (EC 2.1.1.12), encoded by NODE_18_136592_137755.